Generated by homology with MetaCyc database (JunGeng/Microbiota-D3), a genome-scale metabolic model of Parabacteroides distasonis ATCC 8503: subsystems with one or two reactions (part 4 of 5)

- 2-oxoglutarate + L-aspartate ⇌ L-glutamate + oxaloacetate in the system. aspartate aminotransferase;aspartate transaminase (EC 2.6.1.1), encoded by WP_005859478.1.
Subsystem: L-aspartate biosynthesis

- 2-oxoglutarate + L-aspartate ⇌ L-glutamate + oxaloacetate in the system. aspartate aminotransferase;aspartate transaminase (EC 2.6.1.1), encoded by WP_005859478.1.
Subsystem: L-aspartate degradation I

- 2-oxoglutarate + L-aspartate ⇌ L-glutamate + oxaloacetate in the system. aspartate aminotransferase;aspartate transaminase (EC 2.6.1.1), encoded by WP_005859478.1.
- (S)-malate + NAD+ ⇌ NADH + oxaloacetate + H+ in the system. malate dehydrogenase;malate dehydrogenase (NAD-linked);malate dehydrogenase (NAD) (EC 1.1.1.37), encoded by mdh.
Subsystem: L-aspartate degradation II

- ATP + (R)-lipoate + H+ → (lipoyl)adenylate + diphosphate in the system. lipoate adenylyl transferase;lipoate-ATP adenylate transferase;lipoate-protein ligase, encoded by WP_011966123.1.
- Gcv-H + (lipoyl)adenylate → AMP + PROTEIN-LIPOYLLYSINE + 2 H+ in the system. lipoatemdashprotein ligase, encoded by WP_011966123.1.
Subsystem: lipoate salvage II

- N,N',N''-triacetylchitotriose + H2O → Chitobiose + N-Acetyl-D-glucosamine in the system. beta-N-acetylglucosaminidase (EC 3.2.1.52), encoded by WP_008780981.1 or WP_009018328.1 or WP_011966115.1 or WP_011966377.1 or WP_011967073.1. PMID 8969205, 17933912.
Subsystem: chitin degradation II (Vibrio)

- acetyl-CoA + a [BCCP dimer]-N6-carboxybiotinyl-L-lysine → malonyl-CoA + a [BCCP dimer]-N6-biotinyl-L-lysine in the system. acetyl-CoA carboxyltransferase;acetyl-CoA carboxylase;acetyl-CoA carboxytransferase;acetyl/propionyl-coa carboxylase alpha chain;Biotin carboxylase;acetyl CoA carboxytransferase (EC 2.1.3.15), encoded by FQN59_RS00880.
- ATP + hydrogencarbonate + a [BCCP dimer]-N6-biotinyl-L-lysine → ADP + H+ + phosphate + a [BCCP dimer]-N6-carboxybiotinyl-L-lysine in the system. biotin carboxylase;Biotin carboxylase (EC 6.3.4.14), encoded by FQN59_RS00880.
Subsystem: biotin-carboxyl carrier protein assembly

- acetyl-CoA + a [BCCP dimer]-N6-carboxybiotinyl-L-lysine → malonyl-CoA + a [BCCP dimer]-N6-biotinyl-L-lysine in the system. acetyl-CoA carboxyltransferase;acetyl-CoA carboxylase;acetyl-CoA carboxytransferase;acetyl/propionyl-coa carboxylase alpha chain;Biotin carboxylase;acetyl CoA carboxytransferase (EC 2.1.3.15), encoded by FQN59_RS00880.
Subsystem: candicidin biosynthesis

- 4-amino-2-methyl-5-(diphosphooxymethyl)pyrimidine + 2-(2-carboxy-4-methylthiazol-5-yl)ethyl phosphate + 2 H+ → CO2 + diphosphate + thiamine phosphate in the system. thiamine-phosphate diphosphorylase;thiamine phosphate synthase (EC 2.5.1.3), encoded by WP_011966301.1.
- ATP + thiamine phosphate → ADP + thiamine diphosphate in the system. thiamine-monophosphate kinase;thiamine monophosphate kinase (EC 2.7.4.16), encoded by thiL.
Subsystem: thiamine diphosphate biosynthesis II (Bacillus)

- 4-amino-2-methyl-5-(diphosphooxymethyl)pyrimidine + 2-(2-carboxy-4-methylthiazol-5-yl)ethyl phosphate + 2 H+ → CO2 + diphosphate + thiamine phosphate in the system. thiamine-phosphate diphosphorylase;thiamine phosphate synthase (EC 2.5.1.3), encoded by WP_011966301.1.
Subsystem: thiamine diphosphate biosynthesis III (Staphylococcus)

- 3-(methylsulfanyl)propanoyl-CoA + ETF-Oxidized + H+ → 3-(methylsulfanyl)acryloyl-CoA + ETF-Reduced in the system. 3-(methylsulfanyl)propanoyl-CoA dehydrogenase, encoded by WP_008780918.1. PMID 21562561.
Subsystem: methylthiopropanoate degradation I (cleavage)

- ATP + (R)-lipoate + H+ → (lipoyl)adenylate + diphosphate in the system. lipoate adenylyl transferase;lipoate-ATP adenylate transferase;lipoate-protein ligase, encoded by WP_011966123.1.
Subsystem: lipoate salvage I

- (2E,6E)-farnesyl diphosphate + H2O → (2E,6E)-farnesol + diphosphate in the system. (E,E,)-farnesol synthase;(2E,6E)-farnesyl diphosphate phosphatase (EC 3.1.7.6), encoded by WP_005860025.1.
Subsystem: juvenile hormone III biosynthesis II

- Acyl carrier protein + malonyl-CoA → coenzyme A + Malonyl-acyl-carrierprotein- in the system. malonyl CoA-acyl carrier protein transacylase;[acyl-carrier-protein] S-malonyltransferase;[acp] S-malonyltransferase;malonyl-CoA:ACP transacylase;[acyl-carrier protein] S-malonyltransferase;malonyl CoA-acyl carrier protein transacylase, mitochondrial;malonyl-CoA:[acyl-carrier protein] S-malonyltransferase (EC 2.3.1.86, 2.3.1.85, 2.3.1.39), encoded by WP_005858261.1.
Subsystem: fatty acid biosynthesis (plant mitochondria)

- Acyl carrier protein + malonyl-CoA → coenzyme A + Malonyl-acyl-carrierprotein- in the system. malonyl CoA-acyl carrier protein transacylase;[acyl-carrier-protein] S-malonyltransferase;[acp] S-malonyltransferase;malonyl-CoA:ACP transacylase;[acyl-carrier protein] S-malonyltransferase;malonyl CoA-acyl carrier protein transacylase, mitochondrial;malonyl-CoA:[acyl-carrier protein] S-malonyltransferase (EC 2.3.1.86, 2.3.1.85, 2.3.1.39), encoded by WP_005858261.1.
Subsystem: mupirocin biosynthesis

- Acyl carrier protein + malonyl-CoA → coenzyme A + Malonyl-acyl-carrierprotein- in the system. malonyl CoA-acyl carrier protein transacylase;[acyl-carrier-protein] S-malonyltransferase;[acp] S-malonyltransferase;malonyl-CoA:ACP transacylase;[acyl-carrier protein] S-malonyltransferase;malonyl CoA-acyl carrier protein transacylase, mitochondrial;malonyl-CoA:[acyl-carrier protein] S-malonyltransferase (EC 2.3.1.86, 2.3.1.85, 2.3.1.39), encoded by WP_005858261.1.
- Acetoacetyl-ACP + NADPH + H+ → Beta-3-hydroxybutyryl-ACPs + NADP+ in the system. acetoacetyl-[acp] reductase;acetoacyl-[acp] reductase;acetoacetyl-[acyl-carrier-protein]:NADPH+ oxidoreductase;acetoacetyl-[acyl-carrier protein] reductase;3-oxoacyl-[acyl-carrier-protein] reductase (EC 2.3.1.86, 2.3.1.85, 1.1.1.100), encoded by WP_005855977.1 or WP_011966068.1 or WP_041525628.1.
Subsystem: octanoyl-[acyl-carrier protein] biosynthesis (mitochondria, yeast)

- Acyl carrier protein + ATP + Long-Chain-Fatty-Acids → AMP + Long-Chain-Acyl-ACPs + diphosphate in the system. long-chain-fatty-acidmdash[acyl-carrier-protein] ligase (EC 6.2.1.20), encoded by WP_011966093.1.
Subsystem: alkane biosynthesis I

- D-xylono-1,5-lactone + H2O → D-xylonate + H+ in the system. xylono-1,5-lactonase, encoded by FQN59_RS09440. PMID 19584053.
Subsystem: D-xylose degradation III

- D-xylono-1,5-lactone + H2O → D-xylonate + H+ in the system. xylono-1,5-lactonase, encoded by FQN59_RS09440. PMID 19584053.
Subsystem: D-xylose degradation V

- glycine + PROTEIN-LIPOYLLYSINE + H+ ⇌ AMINOMETHYLDIHYDROLIPOYL-GCVH + CO2 in the system. glycine decarboxylase;glycine dehydrogenase (EC 1.4.4.2), encoded by WP_011966022.1.
Subsystem: glycine biosynthesis II

- Acyl carrier protein + ATP + stearate → AMP + diphosphate + Stearoyl-[acyl-carrier protein] in the system. stearatemdash[acyl-carrier-protein] ligase (EC 6.2.1.20), encoded by WP_011966093.1. PMID 794875.
Subsystem: heptadecane biosynthesis

- Feruloyl-polysaccharides + H2O → ferulate + H+ + Polysaccharides in the system. feruloyl esterase;4-hydroxy-3-methoxycinnamoyl-sugar hydrolase (EC 3.1.1.73), encoded by WP_008780628.1 or WP_011966657.1.
Subsystem: cellulose and hemicellulose degradation (cellulolosome)

- NADPH + Ox-Thioredoxin + H+ → NADP+ + Red-Thioredoxin in the system. thioredoxin reductase (EC 1.8.1.9), encoded by WP_008780878.1.
Subsystem: thioredoxin pathway

- 3-deoxy-D-arabino-heptulosonate 7-phosphate → 3-dehydroquinate + phosphate in the system. 3-dehydroquinate synthase (EC 4.2.3.4), encoded by aroB.
Subsystem: 3-dehydroquinate biosynthesis I

- 3-dehydroquinate ⇌ 3-dehydroshikimate + H2O in the system. 3-dehydroquinate dehydratase (EC 4.2.1.10), encoded by WP_005859889.1.
Subsystem: gallate biosynthesis

- 3-dehydroquinate ⇌ 3-dehydroshikimate + H2O in the system. 3-dehydroquinate dehydratase (EC 4.2.1.10), encoded by WP_005859889.1.
Subsystem: quinate degradation I

- 3-dehydroquinate ⇌ 3-dehydroshikimate + H2O in the system. 3-dehydroquinate dehydratase (EC 4.2.1.10), encoded by WP_005859889.1.
Subsystem: quinate degradation II

- nitrite + 8 H+ + 6 A-REDUCED-TORY-PROTEIN → ammonium + 2 H2O + 6 Cytochromes-C-Oxidized in the system. periplasmic nitrite reductase (EC 1.7.2.2), encoded by WP_011965891.1.
Subsystem: formate to nitrite electron transfer

- dethiobiotin + 2 Reduced-2Fe-2S-Ferredoxins + 2 S-Adenosyl-L-methionine + S-sulfanyl-[sulfur acceptor] → biotin + 2 5'-deoxyadenosine + 2 L-methionine + 2 Oxidized-2Fe-2S-Ferredoxins + Unsulfurated-Sulfur-Acceptors in the system. biotin synthase (EC 2.8.1.6), encoded by WP_011966629.1.
Subsystem: biotin biosynthesis from 8-amino-7-oxononanoate II

- ATP + coenzyme A + Long-Chain-Fatty-Acids → AMP + Long-Chain-Acyl-CoAs + diphosphate in the system. long-chain-fatty-acidmdashCoA ligase;long-chain-fatty-acid-CoA ligase;Very long-chain acyl-CoA synthetase (EC 6.2.1.3), encoded by WP_005860830.1.
Subsystem: long chain fatty acid ester synthesis (engineered)

- ATP + coenzyme A + Long-Chain-Fatty-Acids → AMP + Long-Chain-Acyl-CoAs + diphosphate in the system. long-chain-fatty-acidmdashCoA ligase;long-chain-fatty-acid-CoA ligase;Very long-chain acyl-CoA synthetase (EC 6.2.1.3), encoded by WP_005860830.1.
Subsystem: long-chain fatty acid activation

- ATP + coenzyme A + Long-Chain-Fatty-Acids → AMP + Long-Chain-Acyl-CoAs + diphosphate in the system. long-chain-fatty-acidmdashCoA ligase;long-chain-fatty-acid-CoA ligase;Very long-chain acyl-CoA synthetase (EC 6.2.1.3), encoded by WP_005860830.1.
- 1-Acyl-sn-glycero-3-phosphocholines + ACYL-COA ⇌ coenzyme A + Lecithin in the system. 1-acylglycerophosphocholine O-acyltransferase;acyl-CoA:lysophosphatidylcholine acyltransferase;TAfaZzin (EC 2.3.1.23), encoded by FQN59_RS02470. PMID 6497849.
Subsystem: phosphatidylcholine acyl editing

- NAD+ + Oxo-glutarate-dehydrogenase-DH-lipoyl ⇌ NADH + Oxo-glutarate-dehydrogenase-lipoyl + H+ in the system. dihydrolipoamide dehydrogenase;dihydrolipoate dehydrogenase;dihydrolipoyltranssuccinylase N6-(dihydrolipoyl)lysine:NAD+ oxidoreductase;dihydrolipoyl dehydrogenase (EC 1.8.1.4), encoded by lpdA or WP_011966107.1. PMID 13767908, 13471525, 16746974, 10966480.
Subsystem: 2-oxoglutarate decarboxylation to succinyl-CoA

- D-ribitol 5-phosphate + CTP + H+ → CDP-ribitol + diphosphate in the system. ribitol-5-phosphate cytidylyltransferase;D-ribitol-5-phosphate cytidylyltransferase (EC 2.7.7.40), encoded by WP_005860971.1 or WP_011966413.1 or WP_011966607.1.
Subsystem: alpha-dystroglycan glycosylation

- UDP-alpha-D-glucose + di-trans,octa-cis-undecaprenyl phosphate → alpha-D-glucopyranosyl-diphosphoundecaprenol + UMP in the system. undecaprenyl-phosphate glucose phosphotransferase (EC 2.7.8.31), encoded by WP_005857699.1.
Subsystem: acetan biosynthesis

- UDP-alpha-D-glucose + di-trans,octa-cis-undecaprenyl phosphate → alpha-D-glucopyranosyl-diphosphoundecaprenol + UMP in the system. undecaprenyl-phosphate glucose phosphotransferase (EC 2.7.8.31), encoded by WP_005857699.1.
Subsystem: xanthan biosynthesis

- 2-oxobutanoate + coenzyme A + NAD+ → CO2 + NADH + propanoyl-CoA in the system. 2-oxobutanoate dehydrogenase, encoded by lpdA. PMID 3718468.
Subsystem: 2-oxobutanoate degradation I

- L-threonine → 2-oxobutanoate + ammonium in the system. L-threonine ammonia-lyase;threonine deaminase;threonine dehydratase;L-threonine deaminase (EC 4.3.1.19), encoded by WP_005854639.1.
- 2-oxobutanoate + coenzyme A + NAD+ → CO2 + NADH + propanoyl-CoA in the system. 2-oxobutanoate dehydrogenase, encoded by lpdA. PMID 3718468.
Subsystem: L-threonine degradation V

- (2E,6E)-farnesyl diphosphate + H2O → (2E,6E)-farnesyl phosphate + H+ + phosphate in the system. farnesyl diphosphate phosphohydrolase;farnesyl diphosphate phosphatase (EC 3.6.1.68), encoded by WP_008779927.1. PMID 19168029.
Subsystem: juvenile hormone III biosynthesis I

- (2-aminoethyl)phosphonate + pyruvate ⇌ phosphonoacetaldehyde + L-alanine in the system. 2-aminoethylphosphonate aminotransferase (EC 2.6.1.37), encoded by WP_005860653.1.
- phosphonoacetaldehyde + H2O ⇌ acetaldehyde + H+ + phosphate in the system. phosphonoacetaldehyde hydrolase (EC 3.11.1.1), encoded by WP_005860651.1.
Subsystem: 2-aminoethylphosphonate degradation I

- (2-aminoethyl)phosphonate + pyruvate ⇌ phosphonoacetaldehyde + L-alanine in the system. 2-aminoethylphosphonate aminotransferase (EC 2.6.1.37), encoded by WP_005860653.1.
Subsystem: 2-aminoethylphosphonate degradation II

- 3-benzyl-3,6 -bis(cysteinylglycine)- 6-(hydroxymethyl)-diketopiperazine + 2 H2O → 3-benzyl-3,6 -bis(cysteinyl)- 6-(hydroxymethyl)-diketopiperazine + 2 glycine in the system. 3-benzyl-3,6 -bis(cysteinylglycine)-6-(hydroxymethyl)-diketopiperazine dipeptidase (EC 3.4.13.19), encoded by WP_009016922.1. PMID 24039048.
Subsystem: gliotoxin biosynthesis

- S0 + NADH-P-OR-NOP + H+ → hydrogen sulfide + NAD(P)+ in the system. NAD(P)H sulfur oxidoreductase (EC 1.8.1.18), encoded by WP_009017752.1.
Subsystem: sulfur reduction III

- arsenate + Purine-Ribonucleosides → Purine-Bases + ribose-1-arsenate in the system. purine ribonucleoside:arsenate alpha-D-ribosyltransferase (EC 2.4.2.1), encoded by WP_008779883.1.
Subsystem: arsenate detoxification I (glutaredoxin)

- ATP + L-glutamate + GLT-tRNAs → AMP + Charged-GLT-tRNAs + diphosphate in the system. glutamatemdashtRNA ligase;glutamyl-tRNAGlu synthetase (EC 6.1.1.17), encoded by WP_008779982.1.
Subsystem: tetrapyrrole biosynthesis I (from glutamate)

- S-Substituted-L-Cysteines + H2O → ammonium + pyruvate + Thiols in the system. cysteine conjugate beta-lyase;L-cysteine-S-conjugate thiol-lyase (deaminating pyruvate-forming);cysteine-S-conjugate beta-lyase;cystein-S-conjugate beta-lyase (EC 4.4.1.13), encoded by WP_011966269.1 or WP_011966685.1.
Subsystem: glutathione-mediated detoxification II

- ATP + L-serine + ALA-tRNAs → AMP + L-seryl-SEC-tRNAs + diphosphate in the system. seryl-tRNAsec synthetase;L-serine:tRNASec ligase (AMP-forming) (EC 6.1.1.11), encoded by WP_008780959.1.
Subsystem: L-selenocysteine biosynthesis I (bacteria)

- ATP + L-serine + ALA-tRNAs → AMP + L-seryl-SEC-tRNAs + diphosphate in the system. seryl-tRNAsec synthetase;L-serine:tRNASec ligase (AMP-forming) (EC 6.1.1.11), encoded by WP_008780959.1.
Subsystem: L-selenocysteine biosynthesis II (archaea and eukaryotes)

- L-cysteinylglycine + H2O → L-cysteine + glycine in the system. cysteinylglycine dipeptidase;Cys-Gly metallodipeptidase (EC 3.4.13.18), encoded by WP_005854410.1 or FQN59_RS05520.
Subsystem: gamma-glutamyl cycle

- L-cysteinylglycine + H2O → L-cysteine + glycine in the system. cysteinylglycine dipeptidase;Cys-Gly metallodipeptidase (EC 3.4.13.18), encoded by WP_005854410.1 or FQN59_RS05520.
Subsystem: glutathione degradation (DUG pathway - yeast)

- ATP + GLN-tRNAs + L-glutamate → AMP + L-glutamyl-tRNAGln + diphosphate in the system. glutamyl-tRNAGln synthetase (EC 6.1.1.24), encoded by WP_008779982.1.
Subsystem: glutaminyl-tRNAgln biosynthesis via transamidation

- (4R)-limonene + NADH + oxygen + H+ → (4R)-perillyl alcohol + NAD+ + H2O in the system. limonene hydroxylase, encoded by WP_005854699.1 or WP_005859505.1 or WP_005861580.1 or WP_009018740.1 or WP_009276067.1 or WP_011965895.1 or WP_011966102.1. PMID 12743755.
Subsystem: limonene degradation III (to perillate)

- 1-Acyl-sn-glycero-3-phosphocholines + ACYL-COA ⇌ coenzyme A + Lecithin in the system. 1-acylglycerophosphocholine O-acyltransferase;acyl-CoA:lysophosphatidylcholine acyltransferase;TAfaZzin (EC 2.3.1.23), encoded by FQN59_RS02470. PMID 6497849.
Subsystem: phosphatidylcholine biosynthesis VII

- trans-zeatin riboside monophosphate + H2O → ribose-5-phosphate + trans-zeatin in the system. trans-zeatin riboside monophosphate phosphoribohydrolase, encoded by WP_005860467.1. PMID 17287810.
- N6-(Delta2-isopentenyl)-adenosine 5'-monophosphate + H2O → ribose-5-phosphate + N6-dimethylallyladenine in the system. N6-(Delta2-isopentenyl)-adenosine 5'-monophosphate phosphoribohydrolase, encoded by WP_005860467.1. PMID 17287810.
Subsystem: trans-zeatin biosynthesis

- dimethylallyl diphosphate + 16S -rRNA adenine → 2-methylthio-N-dimethylallyladenosine37 in tRNA + diphosphate in the system. tRNA dimethylallyltransferase (EC 2.5.1.75), encoded by miaA or WP_011966695.1.
Subsystem: cis-zeatin biosynthesis

- 3-methyl-2-oxobutanoate + coenzyme A + NAD+ → CO2 + isobutanoyl-CoA + NADH in the system. 3-methyl-2-oxobutanoate dehydrogenase;2-oxoisovalerate dehydrogenase (EC 1.2.1.25), encoded by lpdA or WP_011966107.1 or WP_011966122.1.
Subsystem: L-valine degradation I

- NADH + H+ + UQ → NAD+ + UQH2 in the system. NADH:ubiquinone oxidoreductase 1 (external);NADH:ubiquinone oxidoreductase (internal);NADH:ubiquinone oxidoreductase 2 (external) (EC 1.6.5.9), encoded by WP_008780983.1.
- ATP + NAD+ → ADP + NADP+ + H+ in the system. NAD kinase;NAD(+) kinase (EC 2.7.1.23), encoded by FQN59_RS18500.
Subsystem: NAD/NADP-NADH/NADPH mitochondrial interconversion (yeast)

- NADH + H+ + UQ → NAD+ + UQH2 in the system. NADH:ubiquinone oxidoreductase 1 (external);NADH:ubiquinone oxidoreductase (internal);NADH:ubiquinone oxidoreductase 2 (external) (EC 1.6.5.9), encoded by WP_008780983.1.
- oxygen + 2 UQH2 → 2 UQ + 2 H2O in the system. cytochrome bd-II terminal oxidase;cytochrome bd-I ubiquinol oxidase, encoded by WP_011966930.1.
Subsystem: NADH to cytochrome bd oxidase electron transfer II

- NADH + H+ + UQ → NAD+ + UQH2 in the system. NADH:ubiquinone oxidoreductase 1 (external);NADH:ubiquinone oxidoreductase (internal);NADH:ubiquinone oxidoreductase 2 (external) (EC 1.6.5.9), encoded by WP_008780983.1.
Subsystem: NADH to cytochrome bo oxidase electron transfer II

- NADH + H+ + UQ → NAD+ + UQH2 in the system. NADH:ubiquinone oxidoreductase 1 (external);NADH:ubiquinone oxidoreductase (internal);NADH:ubiquinone oxidoreductase 2 (external) (EC 1.6.5.9), encoded by WP_008780983.1.
Subsystem: nitrate reduction VIIIb (dissimilatory)

- ATP + D-glycero-D-manno-heptose 7-phosphate → ADP + D-glycero-alpha-D-manno-heptose 1,7-bisphosphate + H+ in the system. D-glycero-alpha-D-manno-heptose-7-phosphate kinase (EC 2.7.1.168), encoded by WP_011966510.1.
Subsystem: GDP-D-glycero-alpha-D-manno-heptose biosynthesis

- 5-(methylsulfanyl)-2-oxopentanoate + Amino-Acids-20 ⇌ 2-Oxo-carboxylates + L-homomethionine in the system. 2-oxo-5-methylthiopentanoate aminotransferase, encoded by FQN59_RS15505.
Subsystem: L-homomethionine biosynthesis

- 4-methyl-2-oxopentanoate + coenzyme A + NAD+ → CO2 + isovaleryl-CoA + NADH in the system. 4-methyl-2-oxopentanoate dehydrogenase (EC 1.2.1.25), encoded by lpdA or WP_011966107.1 or WP_011966122.1.
Subsystem: L-leucine degradation I

- 2-methoxy-6-all trans-octaprenyl-1,4-benzoquinol + S-Adenosyl-L-methionine → S-adenosyl-L-homocysteine + 6-methoxy-3-methyl-2-all-trans-octaprenyl-1,4-benzoquinol + H+ in the system. 2-octaprenyl-6-methoxy-1,4-benzoquinone methylase (EC 2.1.1.201), encoded by WP_005864725.1.
Subsystem: ubiquinol-8 biosynthesis (eukaryotic)

- 2-methoxy-6-all trans-octaprenyl-1,4-benzoquinol + S-Adenosyl-L-methionine → S-adenosyl-L-homocysteine + 6-methoxy-3-methyl-2-all-trans-octaprenyl-1,4-benzoquinol + H+ in the system. 2-octaprenyl-6-methoxy-1,4-benzoquinone methylase (EC 2.1.1.201), encoded by WP_005864725.1.
Subsystem: ubiquinol-8 biosynthesis (prokaryotic)

- hydrogen peroxide + MQH2 → Menaquinones + 2 H2O in the system. cytochrome c peroxidase, encoded by WP_011966294.1.
Subsystem: NADH to hydrogen peroxide electron transfer

- hydrogen peroxide + MQH2 → Menaquinones + 2 H2O in the system. cytochrome c peroxidase, encoded by WP_011966294.1.
Subsystem: glycerol-3-phosphate to hydrogen peroxide electron transport

- ATP + D-alanine + D-serine → ADP + D-alanyl-D-serine + H+ + phosphate in the system. D-alanine--D-serine ligase;D-Alanine--D-Serine ligase (EC 6.3.2.35), encoded by WP_005861031.1.
Subsystem: vancomycin resistance II

- 2 ditrans,octacis-undecaprenyldiphospho-N-acetyl-(N-acetylglucosaminyl)muramoyl-L-alanyl-gamma-D-isoglutaminyl-L-lysyl-(glycyl)5-D-alanyl-D-alanine → a peptidoglycan dimer (S. aureus) + H+ + di-trans,octa-cis-undecaprenyl diphosphate in the system. peptidoglycan glycosyltransferase (EC 2.4.1.129), encoded by WP_005855004.1.
- 2 a peptidoglycan dimer (S. aureus) → a peptidoglycan with D,D cross-link (S. aureus) + D-alanine in the system. peptidoglycan DD transpeptidase (EC 3.4.16.4), encoded by WP_005855004.1.
Subsystem: peptidoglycan biosynthesis II (staphylococci)

- 2-oxoglutarate + L-2-aminoadipate ⇌ 2-oxoadipate + L-glutamate in the system. 2-aminoadipatee:2-oxoglutarate aminotransferase;2-aminoadipate-2-oxoglutarate aminotransferase;L-2-aminoadipate aminotransferase;alpha-aminoadipate aminotransferase (EC 2.6.1.39), encoded by WP_005856630.1.
Subsystem: L-lysine biosynthesis IV

- 2-oxoglutarate + L-2-aminoadipate ⇌ 2-oxoadipate + L-glutamate in the system. 2-aminoadipatee:2-oxoglutarate aminotransferase;2-aminoadipate-2-oxoglutarate aminotransferase;L-2-aminoadipate aminotransferase;alpha-aminoadipate aminotransferase (EC 2.6.1.39), encoded by WP_005856630.1.
Subsystem: L-lysine degradation II (L-pipecolate pathway)

- 2-oxoglutarate + L-2-aminoadipate ⇌ 2-oxoadipate + L-glutamate in the system. 2-aminoadipatee:2-oxoglutarate aminotransferase;2-aminoadipate-2-oxoglutarate aminotransferase;L-2-aminoadipate aminotransferase;alpha-aminoadipate aminotransferase (EC 2.6.1.39), encoded by WP_005856630.1.
Subsystem: L-lysine degradation V

- 2-oxoglutarate + L-2-aminoadipate ⇌ 2-oxoadipate + L-glutamate in the system. 2-aminoadipatee:2-oxoglutarate aminotransferase;2-aminoadipate-2-oxoglutarate aminotransferase;L-2-aminoadipate aminotransferase;alpha-aminoadipate aminotransferase (EC 2.6.1.39), encoded by WP_005856630.1.
Subsystem: L-lysine degradation XI (mammalian)

- NADH + H+ + UQ ⇌ NAD+ + UQH2 in the system. NADH:ubiquinone oxidoreductase (H+-transporting);NADH dehydrogenase;NADH-ubiquinone oxidoreductase;proton-translocating NADH-quinone oxidoreductase (EC 7.1.1.2), encoded by FQN59_RS04000.
Subsystem: Fe(II) oxidation

- NADH + H+ + UQ ⇌ NAD+ + UQH2 in the system. NADH:ubiquinone oxidoreductase (H+-transporting);NADH dehydrogenase;NADH-ubiquinone oxidoreductase;proton-translocating NADH-quinone oxidoreductase (EC 7.1.1.2), encoded by FQN59_RS04000.
- ATP + NAD+ → ADP + NADP+ + H+ in the system. NAD kinase;NAD(+) kinase (EC 2.7.1.23), encoded by FQN59_RS18500.
Subsystem: NAD/NADH phosphorylation and dephosphorylation

- NADH + H+ + UQ ⇌ NAD+ + UQH2 in the system. NADH:ubiquinone oxidoreductase (H+-transporting);NADH dehydrogenase;NADH-ubiquinone oxidoreductase;proton-translocating NADH-quinone oxidoreductase (EC 7.1.1.2), encoded by FQN59_RS04000.
- oxygen + 2 UQH2 → 2 UQ + 2 H2O in the system. cytochrome bd-II terminal oxidase;cytochrome bd-I ubiquinol oxidase, encoded by WP_011966930.1.
Subsystem: NADH to cytochrome bd oxidase electron transfer I

- NADH + H+ + UQ ⇌ NAD+ + UQH2 in the system. NADH:ubiquinone oxidoreductase (H+-transporting);NADH dehydrogenase;NADH-ubiquinone oxidoreductase;proton-translocating NADH-quinone oxidoreductase (EC 7.1.1.2), encoded by FQN59_RS04000.
Subsystem: NADH to cytochrome bo oxidase electron transfer I

- NADH + H+ + UQ ⇌ NAD+ + UQH2 in the system. NADH:ubiquinone oxidoreductase (H+-transporting);NADH dehydrogenase;NADH-ubiquinone oxidoreductase;proton-translocating NADH-quinone oxidoreductase (EC 7.1.1.2), encoded by FQN59_RS04000.
Subsystem: aerobic respiration III (alternative oxidase pathway)

- (E)-glutaconyl-CoA + H+ → CO2 + crotonyl-CoA in the system. glutaconyl-CoA decarboxylase, encoded by FQN59_RS14360 or WP_009276413.1.
Subsystem: L-glutamate degradation V (via hydroxyglutarate)

- coenzyme A + NAD+ + pyruvate → acetyl-CoA + CO2 + NADH in the system. pyruvate dehydrogenase, encoded by lpdA or WP_005862949.1.
Subsystem: pyruvate fermentation to acetate V

- coenzyme A + NAD+ + pyruvate → acetyl-CoA + CO2 + NADH in the system. pyruvate dehydrogenase, encoded by lpdA or WP_005862949.1.
Subsystem: superpathway of glycolysis, pyruvate dehydrogenase, TCA, and glyoxylate bypass

- pyruvate + UQ + H2O → acetate + CO2 + UQH2 in the system. pyruvate oxidase (EC 1.2.5.1), encoded by WP_011966271.1.
- oxygen + 2 UQH2 → 2 UQ + 2 H2O in the system. cytochrome bd-II terminal oxidase;cytochrome bd-I ubiquinol oxidase, encoded by WP_011966930.1.
Subsystem: pyruvate to cytochrome bd oxidase electron transfer

- pyruvate + UQ + H2O → acetate + CO2 + UQH2 in the system. pyruvate oxidase (EC 1.2.5.1), encoded by WP_011966271.1.
Subsystem: pyruvate to cytochrome bo oxidase electron transfer

- 2-oxoglutarate + L-glutamine + NADPH + H+ → 2 L-glutamate + NADP+ in the system. L-glutamate:NADP+ oxidoreductase (transaminating);glutamate synthase (EC 1.4.1.13), encoded by WP_012056133.1.
Subsystem: L-glutamate biosynthesis I

- 2-oxoglutarate + L-glutamine + NADPH + H+ → 2 L-glutamate + NADP+ in the system. L-glutamate:NADP+ oxidoreductase (transaminating);glutamate synthase (EC 1.4.1.13), encoded by WP_012056133.1.
Subsystem: L-glutamine degradation II

- ATP + H2O ⇌ ADP + H+ + phosphate in the system. ATP synthase;H+-translocating V-ATPase;ATP hydrolase (EC 7.1.2.2), encoded by atpA or WP_005861799.1 or WP_005865919.1 or WP_011966177.1.
Subsystem: ATP biosynthesis

- N-acetyl-alpha-D-glucosaminyl-diphospho-trans,octacis-decaprenol + dTDP-beta-L-rhamnose → alpha-L-rhamnopyranosyl-(1rarr3)-N-acetyl-alpha-D-glucosaminyl-diphospho-trans,octacis-decaprenol + H+ + dTDP in the system. decaprenyl-N-acetyl-alpha-D-glucosaminyl-pyrophosphate:dTDP-alpha-L-rhamnose rhamnosyltransferase (EC 2.4.1.289), encoded by WP_011966456.1. PMID 15294902, 19047740.
- UDP-alpha-D-glucose ⇌ UDP-alpha-D-galactose in the system. UDP-glucose 4-epimerase;UDP-galactose 4-epimerase;UDP-D-glucose/UDP-D-galactose 4-epimerase;UDP-glucose-4-epimerase (EC 5.1.3.2), encoded by galE.
Subsystem: mycolyl-arabinogalactan-peptidoglycan complex biosynthesis

- 2 CPD-20904 + Reduced-Flavoproteins → 2 CPD-20905 + Oxidized-Flavoproteins + 2 H+ in the system. cob(II)alamin reductase, encoded by WP_005855665.1.
Subsystem: adenosylcobalamin salvage from cobalamin

- 2 CPD-20904 + Reduced-Flavoproteins → 2 CPD-20905 + Oxidized-Flavoproteins + 2 H+ in the system. cob(II)alamin reductase, encoded by WP_005855665.1.
Subsystem: cobalamin salvage (eukaryotic)

- 5-hydroxybenzimidazole + beta-nicotinate D-ribonucleotide → 5-hydroxybenzimidazole ribotide phosphate + nicotinate + H+ in the system. nicotinate-nucleotide--5-hydroxybenzimidazole phosphoribosyltransferase (EC 2.4.2.21), encoded by WP_005865457.1. PMID 26246619.
Subsystem: 5-hydroxybenzimidazolyl adenosylcobamide biosynthesis from adenosylcobinamide-GDP

- ATP + L-glutamine + L-aspartate + H2O → AMP + L-asparagine + L-glutamate + diphosphate + H+ in the system. asparagine synthetase;L-aspartate:L-glutamine amido-ligase (AMP-forming) (EC 6.3.5.4), encoded by WP_041525537.1.
Subsystem: L-asparagine biosynthesis I

- ETR-Quinones + glutathione + hydrogen sulfide → S-sulfanylglutathione + ETR-Quinols in the system. sulfide-glutathione quinone oxidoreductase (EC 1.8.5.8), encoded by WP_005859606.1.
Subsystem: sulfide oxidation IV (metazoa)

- 2 NAD+ + UDP-N-acetyl-alpha-D-glucosamine + H2O → 2 NADH + 3 H+ + UDP-N-acetyl-alpha-D-glucosaminouronate in the system. UDP-N-acetyl-alpha-D-glucosamine 6-dehydrogenase;UDP-N-acetylglucosamine 6-dehydrogenase (EC 1.1.1.136), encoded by WP_009017917.1 or WP_011965863.1 or WP_011966768.1.
- UDP-N-acetyl-alpha-D-glucosaminouronate → UDP-N-acetyl-alpha-D-galactosaminouronate in the system. UDP-N-acetyl-alpha-D-glucosaminouronate C4-epimerase, encoded by WP_005855134.1.
Subsystem: UDP-N-acetyl-alpha-D-galactosaminuronate biosynthesis

- H2 + Menaquinones ⇌ MQH2 in the system. hydrogen:menaquinone oxidoreductase (EC 1.12.99.6), encoded by WP_005855015.1.
Subsystem: hydrogen to dimethyl sulfoxide electron transfer

- H2 + Menaquinones ⇌ MQH2 in the system. hydrogen:menaquinone oxidoreductase (EC 1.12.99.6), encoded by WP_005855015.1.
- fumarate + MQH2 ⇌ Menaquinones + succinate in the system. fumarate reductase (EC 1.3.5.4), encoded by FQN59_RS08915.
Subsystem: hydrogen to fumarate electron transfer

- H2 + Menaquinones ⇌ MQH2 in the system. hydrogen:menaquinone oxidoreductase (EC 1.12.99.6), encoded by WP_005855015.1.
Subsystem: hydrogen to trimethylamine N-oxide electron transfer

- fumarate + MQH2 ⇌ Menaquinones + succinate in the system. fumarate reductase (EC 1.3.5.4), encoded by FQN59_RS08915.
Subsystem: NADH to fumarate electron transfer

- fumarate + MQH2 ⇌ Menaquinones + succinate in the system. fumarate reductase (EC 1.3.5.4), encoded by FQN59_RS08915.
Subsystem: glycerol-3-phosphate to fumarate electron transfer

- acetyl-CoA + demethyl-L-phosphinothricin → coenzyme A + N-acetyldemethyl-L-phosphinothricin + H+ in the system. demethyl-phosphinothricin N-acetyltransferase (EC 2.3.1.183), encoded by FQN59_RS17845. PMID 19516340.
Subsystem: phosalacine biosynthesis

- acetyl-CoA + demethyl-L-phosphinothricin → coenzyme A + N-acetyldemethyl-L-phosphinothricin + H+ in the system. demethyl-phosphinothricin N-acetyltransferase (EC 2.3.1.183), encoded by FQN59_RS17845. PMID 19516340.
Subsystem: phosphinothricin tripeptide biosynthesis

- Glc2Man9GlcNAc2-proteins + H2O → alpha-D-glucopyranose + GlcMan9GlcNAc2-proteins in the system. Glc2Man9GlcNAc2 alpha-1,3-glucosidase (EC 3.2.1.207), encoded by WP_012056064.1.
- GlcMan9GlcNAc2-proteins + H2O → alpha-D-glucopyranose + Man9GlcNAc2-proteins in the system. Glc1Man9GlcNAc2 alpha-1,3-glucosidase (EC 3.2.1.207), encoded by WP_012056064.1.
Subsystem: protein N-glycosylation processing phase (plants and animals)

- Glc2Man9GlcNAc2-proteins + H2O → alpha-D-glucopyranose + GlcMan9GlcNAc2-proteins in the system. Glc2Man9GlcNAc2 alpha-1,3-glucosidase (EC 3.2.1.207), encoded by WP_012056064.1.
- GlcMan9GlcNAc2-proteins + H2O → alpha-D-glucopyranose + Man9GlcNAc2-proteins in the system. Glc1Man9GlcNAc2 alpha-1,3-glucosidase (EC 3.2.1.207), encoded by WP_012056064.1.
Subsystem: protein N-glycosylation processing phase (yeast)

- ETR-Quinones + sn-glycerol 3-phosphate → glycerone phosphate + ETR-Quinols in the system. glycerol-3-phosphate dehydrogenase (EC 1.1.5.3), encoded by WP_011966599.1.
Subsystem: glycerol-3-phosphate shuttle

- ETR-Quinones + sn-glycerol 3-phosphate → glycerone phosphate + ETR-Quinols in the system. glycerol-3-phosphate dehydrogenase (EC 1.1.5.3), encoded by WP_011966599.1.
Subsystem: glycerophosphodiester degradation

- ATP + coenzyme A + phenylacetate → AMP + phenylacetyl-CoA + diphosphate in the system. phenylacetate-CoA ligase;phenylacetyl-CoA ligase (EC 6.2.1.30), encoded by FQN59_RS19475 or FQN59_RS20640.
Subsystem: L-phenylalanine degradation IV (mammalian, via side chain)

- ATP + coenzyme A + phenylacetate → AMP + phenylacetyl-CoA + diphosphate in the system. phenylacetate-CoA ligase;phenylacetyl-CoA ligase (EC 6.2.1.30), encoded by FQN59_RS19475 or FQN59_RS20640.
Subsystem: penicillin G and penicillin V biosynthesis

- ATP + coenzyme A + phenylacetate → AMP + phenylacetyl-CoA + diphosphate in the system. phenylacetate-CoA ligase;phenylacetyl-CoA ligase (EC 6.2.1.30), encoded by FQN59_RS19475 or FQN59_RS20640.
Subsystem: phenylacetate degradation I (aerobic)

- ATP + coenzyme A + phenylacetate → AMP + phenylacetyl-CoA + diphosphate in the system. phenylacetate-CoA ligase;phenylacetyl-CoA ligase (EC 6.2.1.30), encoded by FQN59_RS19475 or FQN59_RS20640.
Subsystem: phenylacetate degradation II (anaerobic)

- →. acetyl donor transporter, encoded by WP_008771812.1 or WP_011966257.1.
Subsystem: alginate biosynthesis II (bacterial)

- trans,octacis-decaprenyl phosphate + GDP-alpha-D-mannose → trans,octacis-decaprenylphospho-beta-D-mannose + GDP in the system. polyprenyl-phosphate beta-D-mannosyltransferase, encoded by FQN59_RS19785.
Subsystem: phosphatidylinositol mannoside biosynthesis

- oxygen + 2 UQH2 → 2 UQ + 2 H2O in the system. cytochrome bd-II terminal oxidase;cytochrome bd-I ubiquinol oxidase, encoded by WP_011966930.1.
Subsystem: succinate to cytochrome bd oxidase electron transfer

- (S)-3-methyl-2-oxopentanoate + coenzyme A + NAD+ ⇌ 2-methylbutanoyl-CoA + CO2 + NADH in the system. 2-keto-3-methyl-valerate dehydrogenase;3-methyl-2-oxopentanoate dehydrogenase (EC 1.2.1.25), encoded by lpdA or WP_011966107.1 or WP_011966122.1.
Subsystem: L-isoleucine degradation I

- 4-hydroxybutanoate + ATP + coenzyme A → 4-hydroxybutanoyl-CoA + ADP + phosphate in the system. 4-hydroxybutyrate:CoA ligase (ADP-forming), encoded by FQN59_RS17240.
- (R)-methylmalonyl-CoA ⇌ succinyl-CoA in the system. methylmalonyl-CoA mutase (EC 5.4.99.2), encoded by WP_005854126.1 or WP_011966808.1.
Subsystem: crotonyl-CoA/ethylmalonyl-CoA/hydroxybutyryl-CoA cycle (engineered)

- 3-fumarylpyruvate + H2O → fumarate + H+ + pyruvate in the system. 3-fumarylpyruvate hydrolase (EC 3.7.1.20), encoded by FQN59_RS05500. PMID 2256782.
Subsystem: 5-nitroanthranilate degradation

- 3-fumarylpyruvate + H2O → fumarate + H+ + pyruvate in the system. 3-fumarylpyruvate hydrolase (EC 3.7.1.20), encoded by FQN59_RS05500. PMID 2256782.
Subsystem: gentisate degradation I

- S-methyl-5'-thioadenosine + H+ + H2O → S-methyl-5'-thioinosine + ammonium in the system. 5-methylthioadenosine deaminase;S-methyl-5'-thioadenosine deaminase (EC 3.5.4.31), encoded by WP_008779882.1.
Subsystem: S-methyl-5'-thioadenosine degradation III

- ATP + D-Ribose → ADP + ribose-5-phosphate + H+ in the system. ribokinase (EC 2.7.1.15), encoded by WP_009017154.1.
Subsystem: ribose phosphorylation

- ATP + riboflavin → ADP + FMN + H+ in the system. riboflavin kinase (EC 2.7.1.26), encoded by WP_005860214.1.
Subsystem: 5,6-dimethylbenzimidazole biosynthesis I (aerobic)